One subsystem of AGORA2 Escherichia coli O104 H4 str 11 02913, a genome-scale metabolic model of Escherichia coli O104 H4 str 11 02913, version 2.01: 30 reactions and 42 genes.

1. homoserine O-succinyltransferase, EC 2.3.1.46
   L-homoserine + Succinyl-CoA → CoA + O-Succinyl-L-homoserine  (cytosol)
   Genes: 1240774.3.1939.peg

2. O-succinylhomoserine lyase reversible, EC 4.2.99.9
   L-cysteine + O-Succinyl-L-homoserine ⇌ L-cystathionine + H+ + Succinate  (cytosol)
   Genes: BAE57_RS09240 or WP_001297633.1

3. cystathionine b-lyase, EC 4.4.1.8
   L-cystathionine + H2O → L-homocysteine + Ammonium + Pyruvate  (cytosol)
   Genes: 1240774.3.813_18.peg

4. Adenosylhomocysteinase, EC 3.3.1.1
   S-Adenosyl-L-homocysteine + H2O ⇌ Adenosine + L-homocysteine  (cytosol)
   Genes: WP_001007142.1

5. Cystathionine Beta-Synthase, EC 4.2.1.22
   L-homocysteine + L-serine → L-cystathionine + H2O  (cytosol)
   Genes: 1240774.3.5244_5.peg or 1240774.3.5251_7.peg

6. Methionine Synthase, EC 2.1.1.13
   5-Methyltetrahydrofolate + L-homocysteine → H+ + L-methionine + 5,6,7,8-Tetrahydrofolate  (cytosol)
   Genes: 1240774.3.1946.peg

7. Methionine Adenosyltransferase, EC 2.5.1.6
   ATP + H2O + L-methionine → S-Adenosyl-L-methionine + phosphate + Diphosphate  (cytosol)
   Genes: BAE57_RS03080 or BAE57_RS27700

8. Methyltransferase, EC 2.1.1.-
   5 Methyltetrahydropteroyltri L glutamate + S-Adenosyl-L-homocysteine + H+ ⇌ S-Adenosyl-L-methionine + Tetrahydropteroyltri L glutamate  (cytosol)
   Genes: WP_000153961.1 or BAE57_RS08625

9. S-adenosyl-L-methionine:(S)-coclaurine-N-methyltransferase
   S-Adenosyl-L-methionine + (S)-Coclaurine ⇌ S-Adenosyl-L-homocysteine + H+ + (S)-N-Methylcoclaurine  (cytosol)
   Genes: BAE57_RS19975 or WP_001286556.1

10. S-adenosylhomocysteine nucleosidase reversible, EC 3.2.2.9
   S-Adenosyl-L-homocysteine + H2O ⇌ Adenine + S-Ribosyl-L-homocysteine  (cytosol)
   Genes: BAE57_RS12925 and BAE57_RS12925

11. S-ribosylhomocysteine cleavage enzyme, EC 4.4.1.21
   S-Ribosyl-L-homocysteine → 4,5-dihydroxy-2,3-pentanedione + L-homocysteine  (cytosol)
   Genes: BAE57_RS27485 or WP_001130210.1

12. 5 methyltetrahydropteroyltriglutamate homocysteine S methyltransferase, EC 2.1.1.14
   5 Methyltetrahydropteroyltri L glutamate + L-homocysteine → L-methionine + Tetrahydropteroyltri L glutamate  (cytosol)
   Genes: 1240774.3.1753_18.peg

13. methionine g lyase, EC 4.4.1.11
   H2O + L-methionine → 2-Oxobutanoate + Methanethiol + Ammonium  (cytosol)
   Genes: BAE57_RS23415

14. O-succinylhomoserine lyase (elimination), reversible, EC 4.2.99.9
   H2O + O-Succinyl-L-homoserine ⇌ 2-Oxobutanoate + H+ + Ammonium + Succinate  (cytosol)
   Genes: BAE57_RS09240 or WP_001297633.1

15. L-methionine methanethiol-lyase
   L-methionine ⇌ 2-Aminobut-2-enoate + Methanethiol  (cytosol)
   Genes: BAE57_RS23415

16. L-methionine-S-oxide reductase, reversible, EC 1.8.4.13, 1.8.4.14
   L-Methionine Sulfoxide + Reduced thioredoxin ⇌ H2O + L-methionine + Oxidized thioredoxin  (cytosol)
   Genes: BAE57_RS11060

17. cysteine synthase (Thiosulfate), EC 2.5.1.47
   O-Acetyl-L-serine + Reduced thioredoxin + thiosulfate(2-) ⇌ Acetate + L-cysteine + H+ + Sulfite + Oxidized thioredoxin  (cytosol)
   Genes: BAE57_RS26225

18. Cysteine Desulfhydrase, EC 4.4.1.1
   L-cysteine + H2O → Hydrogen sulfide + Ammonium + Pyruvate  (cytosol)
   Genes: BAE57_RS03925 or WP_001315867.1

19. cysteine synthase, EC 2.5.1.47
   O-Acetyl-L-serine + Hydrogen sulfide → Acetate + L-cysteine + H+  (cytosol)
   Genes: 1240774.3.5244_5.peg or 1240774.3.5251_7.peg

20. Cysteine Transaminase, EC 2.6.1.1, 2.6.1.3
   2-Oxoglutarate + L-cysteine ⇌ L-glutamate + 3-mercaptopyruvate  (cytosol)
   Genes: WP_000612044.1

21. 2-keto-4-methylthiobutyrate transamination, EC 2.6.1.5, 2.6.1.57
   2-keto-4-methylthiobutyrate + L-glutamate → 2-Oxoglutarate + L-methionine  (cytosol)
   Genes: BAE57_RS15170

22. 3-Mercaptopyruvate:Cyanide Sulfurtransferase, EC 2.8.1.2
   3-mercaptopyruvate + Sulfite → Pyruvate + thiosulfate(2-)  (cytosol)
   Genes: WP_000951213.1 or BAE57_RS16395

23. 3-sulfolactate bisulfite-lyase
   3-Sulfolactate ⇌ H+ + Pyruvate + Sulfite  (cytosol)
   Genes: WP_001237796.1 or BAE57_RS20890

24. 3-Mercaptolactate:NAD+ Oxidoreductase, EC 1.1.1.27
   3-Mercaptolactate + NAD+ ⇌ H+ + 3-mercaptopyruvate + NADH  (cytosol)
   Genes: BAE57_RS07130

25. 3-Mercaptopyruvate Sulfurtransferase, EC 2.8.1.2
   hydrogen cyanide + 3-mercaptopyruvate → H+ + Pyruvate + thiocyanate  (cytosol)
   Genes: BAE57_RS16395 or WP_000951213.1

26. O-Acetyl-L-homoserine succinate-lyase (adding cysteine), EC 2.5.1.48
   O-Acetyl-L-homoserine + L-cysteine → Acetate + L-cystathionine + H+  (cytosol)
   Genes: 1240774.3.1870.peg

27. S-adenosyl-L-methionine:S-adenosyl-L-methionine 3-amino-3-carboxypropyltransferase
   3 S-Adenosyl-L-methionine ⇌ 3 5-Methylthioadenosine + 4 H+ + Nicotianamine  (cytosol)
   Genes: BAE57_RS26225

28. RE3009C
   Phosphoadenosine phosphosulfate + Reduced thioredoxin → 2 H+ + adenosine 3,5-bismonophosphate(4-) + Sulfite + Oxidized thioredoxin  (cytosol)
   Genes: (BAE57_RS02080 and unknown gene) or (WP_000213043.1 or WP_000526492.1)

29. Serine acetyltransferase (EC 2.3.1.30)
   Acetyl-CoA + L-serine → O-Acetyl-L-serine + CoA  (cytosol)
   Genes: 1240774.3.1462_1.peg or 1240774.3.2825_4.peg or 1240774.3.4389_1.peg

30. L-Serine Ammonia-Lyase Ec:4.3.1.17
   L-serine → Ammonium + Pyruvate  (cytosol)
   Genes: WP_000624298.1 or WP_000622115.1 or ((BAE57_RS04450 or BAE57_RS02260 or BAE57_RS22510) and (BAE57_RS04450 or BAE57_RS02260 or BAE57_RS22510))

Subsystem: Methionine and cysteine metabolism